One subsystem of Genome-scale model of Yarrowia lipolytica W29 (yhong075-sketch/iyali26_gem), a genome-scale metabolic model of Yarrowia lipolytica: 17 reactions and 23 genes.

- citrate ⇌ H2O + cis-aconitate in the mitochondria. citrate to cis-aconitate(3-) (EC 4.2.1.4, 4.2.1.-), encoded by YALI1_D11984g [YALI1D11984g] or YALI1_E17935g [YALI1E17935g].
- cis-aconitate ⇌ trans-aconitate + 3 H+_p+1 in the mitochondria. spontaneous cis-aconitate(3-) to trans-aconitate (EC 5.3.3.7), no gene assigned.
- NADP(+)_C21H28N7O17P3 + isocitrate ⇌ carbon dioxide + NADPH + 2-oxoglutarate + H+_p+1 in the mitochondria. isocitrate dehydrogenase (EC 1.1.1.42), encoded by YALI1_F06197g [YALI1F06197g].
- 2-oxoglutarate + lipoamide → carbon dioxide + S(8)-succinyldihydrolipoamide in the mitochondria. oxoglutarate dehydrogenase (lipoamide) (EC 1.2.4.2, 1.8.1.4, 2.3.1.61), encoded by COBRAProtein548 [YALI1E39693g] and YALI1_E20192g [YALI1E20192g] and YALI1_D26360g [YALI1D26360g].
- coenzyme A + S(8)-succinyldihydrolipoamide → succinyl-CoA + dihydrolipoamide in the mitochondria. oxoglutarate dehydrogenase (dihydrolipoamide S-succinyltransferase) (EC 2.3.1.61, 1.8.1.4), encoded by COBRAProtein548 [YALI1E39693g] and YALI1_E20192g [YALI1E20192g] and YALI1_D26360g [YALI1D26360g].
- phosphate + succinyl-CoA + ADP ⇌ ATP + coenzyme A + succinate in the mitochondria. succinate-CoA ligase (ADP-forming) (EC 6.2.1.5), encoded by YALI1_D05873g [YALI1D05873g] and COBRAProtein458 [YALI1E28575g].
- ubiquinone-9 + succinate ⇌ ubiquinol-9 + fumarate in the mitochondria. succinate dehydrogenase (ubiquinone-9) (EC 1.3.5.1), encoded by YALI1_A14721g [YALI1A14721g] and YALI1_D14260g [YALI1D14260g] and YALI1_E35082g [YALI1E35082g] and YALI1_D30256g [YALI1D30256g].
- H2O + fumarate ⇌ (S)-malate in the mitochondria. fumarase (EC 4.2.1.2), encoded by YALI1_C09033g [YALI1C09033g].
- citrate ⇌ H2O + cis-aconitate in the cytoplasm. citrate to cis-aconitate(3-), cytoplasmic (EC 4.2.1.4, 4.2.1.-), encoded by YALI1_D11984g [YALI1D11984g].
- cis-aconitate ⇌ trans-aconitate + 3 H+_p+1 in the cytoplasm. spontaneous cis-aconitate(3-) to trans-aconitate (EC 5.3.3.7), no gene assigned.
- pyruvate + ATP + bicarbonate + H+_p+1 → phosphate + ADP + oxaloacetate in the cytoplasm. pyruvate carboxylase (EC 6.4.1.1), encoded by YALI1_C33152g [YALI1C33152g] or COBRAProtein153 [YALI1E08620g].
- H2O + fumarate ⇌ (S)-malate in the cytoplasm. fumarase, cytoplasmic (EC 4.2.1.2), encoded by YALI1_C09033g [YALI1C09033g].
- NAD + isocitrate → NADH + carbon dioxide + 2-oxoglutarate in the mitochondria. isocitrate dehydrogenase (NAD+) (EC 1.1.1.41), encoded by YALI1_E06015g [YALI1E06015g] and YALI1_D08082g [YALI1D08082g].
- NADP(+)_C21H28N7O17P3 + isocitrate → NADPH + 2-oxoglutarate + carbon dioxide + H+_p+1 in the cytoplasm. isocitrate dehydrogenase (NADP) (EC 1.1.1.42), encoded by YALI1_F06197g [YALI1F06197g].
- isocitrate + NADP(+)_C21H28N7O17P3 → 2-oxoglutarate + carbon dioxide + NADPH + H+_p+1 in the peroxisome. isocitrate dehydrogenase (NADP+), peroxisomal (EC 1.1.1.42), encoded by YALI1_F06197g [YALI1F06197g].
- pyruvate + NAD + coenzyme A → NADH + carbon dioxide + acetyl-CoA in the mitochondria. pyruvate dehydrogenase (EC 1.2.4.1, 1.8.1.4, 2.3.1.12), encoded by COBRAProtein598 [YALI1E31947g] and YALI1_F27556g [YALI1F27556g] and YALI1_D26360g [YALI1D26360g] and YALI1_B13179g [YALI1B13179g] and YALI1_D30618g [YALI1D30618g].
- coenzyme A + ATP + citrate → phosphate + acetyl-CoA + ADP + oxaloacetate in the cytoplasm. ATP-citrate lyase (EC 2.3.3.8), encoded by COBRAProtein953 [YALI1E41315g] or YALI1_D32268g [YALI1D32268g].

Subsystem: Citrate cycle (TCA cycle)